Selenocompound metabolism in Streptococcus pyogenes MGAS1882
Subsystem of 1010840.4 (emmamglass/PATHGENN), a genome-scale metabolic model of Streptococcus pyogenes MGAS1882. It holds 5 reactions and 14 genes.
The model file names no subsystems; reactions are grouped by the subsystem or pathway that their identifiers have in BiGG, VMH, KEGG or MetaCyc, so a group may be only a fragment of its pathway.
Identifiers like sphz:E3D81_00260 are KEGG genes, often of other species, which seem to stand in for this genome's matching genes.

1. Hydrogen selenide:NADP+ oxidoreductase (rxn32752_c), EC 1.8.1.-, 1.8.1.9
   3 NADPH + 4 H+ + Selenite <-> 3 H2O + 3 NADP + Selenide  (cytosol)
   Genes: sphz:E3D81_00260 or taci:TDSAC_0959 or tbe:Trebr_2206 or stx:MGAS1882_1317 or mhad:B586_16720 or bprc:D521_1445

2. methaneselenol:NADP+ oxidoreductase (rxn16213_c), EC 1.8.1.9
   Methylselenic acid + 2 NADPH + 3 H+ <-> Methaneselenol + 2 H2O + 2 NADP  (cytosol)
   Genes: sphz:E3D81_00260 or taci:TDSAC_0959 or tbe:Trebr_2206 or stx:MGAS1882_1317 or mhad:B586_16720 or bprc:D521_1445

3. Selenocystathionine L-homocysteine-lyase (deaminating) (rxn03379_c), EC 4.4.1.8
   Selenocystathionine + H2O <-> Selenohomocysteine + NH3 + Pyruvate  (cytosol)
   Genes: fia:NA23_01565 or spm:spyM18_0170

4. 5-methyltetrahydropteroyltri-L-glutamate:L-selenohomocysteine Se-methyltransferase (rxn16206_c), EC 2.1.1.13, 2.1.1.14
   5-Methyltetrahydropteroyltri-L-glutamate + Selenohomocysteine <-> Tetrahydropteroyltri-L-glutamate + Selenomethionine  (cytosol)
   Genes: daa:AKL17_2636

5. ATP:selenate adenylyltransferase (rxn23129_c), EC 2.7.7.4
   Selenate + ATP <-> PPi + Adenylylselenate  (cytosol)
   Genes: fer:FNB15_04195 or bvl:BF3285c1_0489 or gao:A2G06_08380 or gur:Gura_3828 or rpe:RPE_1761